Glyoxylate Metabolism in an organism or community that the file does not name
Subsystem of iEco1712_pan (laurashub/BMI206IndividualProject), a genome-scale metabolic model of an organism or community that the file does not name. It holds 4 reactions and 4 genes.

1. glyoxalate carboligase (r_GLXCL), EC 4.1.1.47
   2 Glyoxylate + H+ -> 2-Hydroxy-3-oxopropanoate + CO2  (cytosol)
   Genes: ABE6da

2. glycerate kinase (r_GLYCK), EC 2.7.1.31
   ATP + (R)-Glycerate -> 3-Phospho-D-glycerate + ADP + H+  (cytosol)
   Genes: ABE6ed

3. Glycolate dehydrogenase (NAD) (r_GLYCLTDX)
   Glyoxylate + H+ + NADH -> Glycolate + NAD+  (cytosol)
   Genes: (ABE2d54) or (ABEdaf)

4. Glycolate dehydrogenase (NADP) (r_GLYCLTDY), EC 1.1.1.26
   Glyoxylate + H+ + NADPH -> Glycolate + NADP+  (cytosol)
   Genes: (ABEdaf) or (ABE2d54)